AGORA2 Campylobacter jejuni subsp jejuni 2008 1025: Phenylalanine metabolism
Organism: Campylobacter jejuni subsp jejuni 2008 1025
11 reactions and 14 genes.

1. 3-deoxy-D-arabino-heptulosonate 7-phosphate synthetase (DDPA), EC 4.1.2.15
   D-Erythrose 4-phosphate + H2O + Phosphoenolpyruvate → 2-Dehydro-3-deoxy-D-arabino-heptonate 7-phosphate + phosphate  (cytosol)
   Genes: CJE145_RS04615 and unknown genes

2. 3-dehydroquinate synthase (DHQS), EC 4.2.3.4
   2-Dehydro-3-deoxy-D-arabino-heptonate 7-phosphate → 3-Dehydroquinate + phosphate  (cytosol)
   Genes: CJE145_RS06060 or WP_002890023.1

3. 3-dehydroquinate dehydratase, irreversible (DHQTi), EC 4.2.1.10
   3-Dehydroquinate → 3-Dehydroshikimate + H2O  (cytosol)
   Genes: CJE145_RS00590 or WP_002852001.1

4. shikimate dehydrogenase (SHK3Dr), EC 1.1.1.25
   3-Dehydroshikimate + H+ + NADPH ⇌ NADP+ + Shikimate  (cytosol)
   Genes: CJE145_RS06650 or WP_002858718.1

5. shikimate kinase (SHKK), EC 2.7.1.71
   ATP + Shikimate → ADP + H+ + Shikimate 5-phosphate  (cytosol)
   Genes: 889250.3.128_1.peg

6. 3-phosphoshikimate 1-carboxyvinyltransferase (PSCVT), EC 2.5.1.19
   Phosphoenolpyruvate + Shikimate 5-phosphate ⇌ 5-O-(1-Carboxyvinyl)-3-phosphoshikimate + phosphate  (cytosol)
   Genes: 889250.3.40_6.peg

7. chorismate synthase (CHORS), EC 4.2.3.5
   5-O-(1-Carboxyvinyl)-3-phosphoshikimate → chorismate + phosphate  (cytosol)
   Genes: 889250.3.774_9.peg

8. chorismate mutase (CHORM), EC 5.4.99.5
   chorismate → Prephenate  (cytosol)
   Genes: 889250.3.198_10_13.peg

9. L-arogenate:2-oxoglutarate aminotransferase (LARGNAT), EC 2.6.1.57
   L-Arogenate + Oxaloacetate ⇌ L-aspartate + Prephenate  (cytosol)
   Genes: 889250.3.1317_21.peg or 889250.3.1466_21.peg or 889250.3.197_17_20.peg or 889250.3.197_17_20.peg

10. prephenate dehydratase (PPNDH), EC 4.2.1.51
   H+ + Prephenate → CO2 + H2O + keto-phenylpyruvate  (cytosol)
   Genes: 889250.3.198_10_13.peg

11. Phenylalanine Transaminase (PHETA1), EC 2.6.1.1, 2.6.1.42, 2.6.1.5, 2.6.1.57, 2.6.1.58, 2.6.1.9
   2-Oxoglutarate + L-phenylalanine ⇌ L-glutamate + keto-phenylpyruvate  (cytosol)
   Genes: 889250.3.1317_21.peg or 889250.3.1466_21.peg or 889250.3.197_17_20.peg or 889250.3.197_17_20.peg

Genes: 889250.3.198_10_13.peg, 889250.3.774_9.peg, CJE145_RS04615, CJE145_RS06060, WP_002890023.1, CJE145_RS00590, WP_002852001.1, 889250.3.1317_21.peg, 889250.3.1466_21.peg, 889250.3.197_17_20.peg, 889250.3.40_6.peg, CJE145_RS06650, WP_002858718.1, 889250.3.128_1.peg